Amino acids and related molecules in Selenomonas ruminantium WCT3
Subsystem of EMBL GEMs Selenomonas ruminantium WCT3, a genome-scale metabolic model of Selenomonas ruminantium WCT3. It holds 8 reactions and 7 genes.
The model file names no subsystems; reactions are grouped by the subsystem or pathway that their identifiers have in BiGG, VMH, KEGG or MetaCyc, so a group may be only a fragment of its pathway.

- L-Glutamine + 5-[(5-phospho-1-deoxyribulos-1-ylamino)methylideneamino]-1-(5-phosphoribosyl)imidazole-4-carboxamide => 5-Amino-1-(5-Phospho-D-ribosyl)imidazole-4-carboxamide + D-erythro-1-(Imidazol-4-yl)glycerol 3-phosphate + L-Glutamate + 2 H+ in the cytosol. Imidazole glycerol 3 phosphate synthase (EC 2.4.2.-, 4.1.3.-, 4.3.2.), encoded by WP_074514860.1.
- L-Glutamate + 3-(Imidazol-4-yl)-2-oxopropyl phosphate => 2-Oxoglutarate + H+ + L-Histidinol phosphate in the cytosol. Histidinol phosphate transaminase (EC 2.6.1.9), encoded by WP_074514863.1 or WP_074514866.1.
- N2-Acetyl-L-ornithine + L-Glutamate <=> N-Acetyl-L-glutamate + L Ornithine in the cytosol. Ornithine transacetylase (EC 2.3.1.35), encoded by WP_074514008.1.
- Carbamoyl phosphate + L Ornithine <=> L-Citrulline + H+ + Phosphate in the cytosol. Ornithine carbamoyltransferase (EC 2.1.3.3), encoded by WP_074514010.1.
- H2O + 4-Imidazolone-5-propanoate => N-Formimidoyl-L-glutamate in the cytosol. Imidazolonepropionase (EC 3.5.2, 3.5.2.7), encoded by WP_074515172.1.
- H+ + H2O + 1-(5-Phosphoribosyl)-AMP => 1-(5-Phosphoribosyl)-5-[(5-phosphoribosylamino)methylideneamino]imidazole-4-carboxamide in the cytosol. Phosphoribosyl AMP cyclohydrolase (EC 3.5.4.19), encoded by WP_074514858.1.
- H2O + S-Ribosyl-L-homocysteine => L-Homocysteine + D-Ribose in the cytosol. 5 deoxyribos 5 ylhomocysteinase (EC 4.4.1.21), no gene assigned.
- O-Succinyl-L-homoserine + Methanethiol => H+ + L-Methionine + Succinate in the cytosol. O succinylhomoserine lyase  methanethiol (EC 4.2.99.9), no gene assigned.